One subsystem of acAMD-5_SEED_model (celawson87/reverseEcology), a genome-scale metabolic model of an organism or community that the file does not name: 11 reactions and 8 genes.
The model file names no subsystems; reactions are grouped by the subsystem or pathway that their identifiers have in BiGG, VMH, KEGG or MetaCyc, so a group may be only a fragment of its pathway.

reaction | equation | compartment | EC | gene rule | PMID
Isocitrate:NADP+ oxidoreductase (decarboxylating) | NADP + Isocitrate <=> H+ + Oxalosuccinate + NADPH | cytosol_0 | 1.1.1.42 | acAMD-5_CDS_471 | -
Oxalosuccinate:NADP+ oxidoreductase (decarboxylating) | H+ + Oxalosuccinate => CO2 + 2-Oxoglutarate | cytosol_0 | 1.1.1.42 | acAMD-5_CDS_471 | -
2-Oxoglutarate:Thiamin diphosphate 2-oxidoreductase(decarboxylating | H+ + 2-Oxoglutarate + TPP => 3-Carboxy-1-hydroxypropyl-ThPP + CO2 | cytosol_0 | 1.2.4.2 | acAMD-5_CDS_22 | -
3-Carboxy-1-hydroxypropyl-ThPP:lipoamde | Lipoamide + 3-Carboxy-1-hydroxypropyl-ThPP <=> S-Succinyldihydrolipoamide + TPP | cytosol_0 | 1.2.4.2 | acAMD-5_CDS_22 | -
succinyl-CoA:enzyme N6-(dihydrolipoyl)lysine S-succinyltransferase | Dihydrolipoamide + Succinyl-CoA <=> S-Succinyldihydrolipoamide + CoA | cytosol_0 | 2.3.1.61 | acAMD-5_CDS_22 | -
(S)-malate:NAD+ oxidoreductase | L-Malate + NAD <=> H+ + Oxaloacetate + NADH | cytosol_0 | 1.1.1.37 | acAMD-5_CDS_472 | -
Citrate oxaloacetate-lyase ((pro-3S)-CH2COO- -> acetyl-CoA) | Oxaloacetate + H2O + Acetyl-CoA => Citrate + H+ + CoA | cytosol_0 | 2.3.3.1 | acAMD-5_CDS_582 | -
citrate hydro-lyase | Citrate <=> cis-Aconitate + H2O | cytosol_0 | 4.2.1.3 | unknown gene and acAMD-5_CDS_1019 | -
isocitrate hydro-lyase | Isocitrate <=> cis-Aconitate + H2O | cytosol_0 | 4.2.1.3 | unknown gene and acAMD-5_CDS_1019 | -
(S)-Malate hydro-lyase | L-Malate <=> H2O + Fumarate | cytosol_0 | 4.2.1.2 | acAMD-5_CDS_634 | -
Succinate:CoA ligase (ADP-forming) | Succinate + ATP + CoA <=> Succinyl-CoA + Phosphate + ADP | cytosol_0 | 6.2.1.4 | acAMD-5_CDS_479 and acAMD-5_CDS_478 | -

Genes: acAMD-5_CDS_471, acAMD-5_CDS_472, acAMD-5_CDS_1019, acAMD-5_CDS_22, acAMD-5_CDS_634, acAMD-5_CDS_582, acAMD-5_CDS_479, acAMD-5_CDS_478

Subsystem: Citrate cycle (TCA cycle)